Biotin biosynthesis in Campylobacter jejuni subsp. jejuni
Subsystem of Campylobacter_jejuni_subsp._jejuni_84-25_SEED_model (yw595/SEED), a genome-scale metabolic model of Campylobacter jejuni subsp. jejuni. It holds 4 reactions and 4 genes.

1. 6-Carboxyhexanoyl-CoA:L-alanine C-carboxyhexanoyltransferase, EC 2.3.1.47
   L-Alanine + H+ + Pimeloyl-CoA => CoA + CO2 + 8-Amino-7-oxononanoate  (cytosol)
   Genes: peg.255

2. S-Adenosyl-L-methionine:8-amino-7-oxononanoate aminotransferase, EC 2.6.1.62
   S-Adenosyl-L-methionine + 8-Amino-7-oxononanoate <=> 7-8-Diaminononanoate + S-Adenosyl-4-methylthio-2-oxobutanoate  (cytosol)
   Genes: peg.254

3. 7,8-Diaminononanoate:carbon-dioxide cyclo-ligase, EC 6.3.3.3
   ATP + CO2 + 7-8-Diaminononanoate => ADP + Phosphate + 3 H+ + Dethiobiotin  (cytosol)
   Genes: peg.253

4. Biotin:CoA ligase (AMP-forming), EC 6.2.1.11
   PPi + Biotinyl-5-AMP => ATP + H+ + BIOT  (cytosol)
   Genes: peg.119